L-methionine degradation II in an organism or community that the file does not name
Subsystem of GCA_000024945.1 (dienerlab/2026_strain_course), a genome-scale metabolic model of an organism or community that the file does not name. It holds 5 reactions and 3 genes.

- H2O + L-Methionine => NH3 + MTTL + 2-Oxobutyrate in the cytosol. L-methionine methanethiol-lyase (deaminating;2-oxobutanoate-forming) (EC 4.4.1.11), encoded by CP001820_1_267 or CP001820_1_270.
- H2O + Selenomethionine <=> NH3 + 2-Oxobutyrate + Methaneselenol in the cytosol. Selenomethionine methanethiol-lyase (deaminating) (EC 4.4.1.1), encoded by CP001820_1_267 or CP001820_1_268 or CP001820_1_270.
- L-Methionine <=> MTTL + 2-Aminobut-2-enoate in the cytosol. L-methionine methanethiol-lyase (EC 4.4.1.11), encoded by CP001820_1_267 or CP001820_1_270.
- H2O + 2-Aminobut-2-enoate => NH3 + 2-Oxobutyrate in the cytosol. 2-Aminobut-2-enoate aminohydrolase (spontaneous) (EC 4.4.1.1), encoded by CP001820_1_267 or CP001820_1_268 or CP001820_1_270.
- H2O + 2-iminiopropanoate => Pyruvate + NH3 in the cytosol. 2-iminopropanoate deaminase (EC 3.5.99.10), no gene assigned.